Aminoacyl-tRNA biosynthesis in an organism or community that the file does not name
Subsystem of Model Exported from COBRA Toolbox (emilpaulitz/PCM), a genome-scale metabolic model of an organism or community that the file does not name. It holds 21 reactions and 15 genes.

1. L-alanine:tRNA(Ala) ligase (AMP-forming), EC 6.1.1.7
   Adenosine 5-triphosphate + L-Alanine + tRNA(Ala) -> Diphosphate, Pyrophosphate + Adenosine 5-monophosphate + L-Alanyl-tRNA  (chloroplast)
   Genes: At5g22800
   Note: Imported from aragem model, gpr from Uniprot

2. L-Cysteine:tRNA(Cys) ligase (AMP-forming), EC 6.1.1.16
   Adenosine 5-triphosphate + Cysteine + tRNA(Cys) <-> Diphosphate, Pyrophosphate + Adenosine 5-monophosphate + L-Cysteinyl-tRNA(Cys)  (chloroplast)
   Genes: At2g31170

3. L-Methionine:tRNAMet ligase (AMP-forming), EC 6.1.1.10
   Adenosine 5-triphosphate + L-Methionine + tRNA(Met) <-> Diphosphate, Pyrophosphate + Adenosine 5-monophosphate + L-Methionyl-tRNA  (chloroplast)
   Genes: At3g55400

4. L-Isoleucine:tRNA(Ile) ligase (AMP-forming), EC 6.1.1.5
   Adenosine 5-triphosphate + L-Isoleucine + tRNA(Ile) <-> Diphosphate, Pyrophosphate + Adenosine 5-monophosphate + L-Isoleucyl-tRNA(Ile)  (chloroplast)
   Genes: At5g49030

5. L-Valine:tRNAVal ligase (AMP-forming), EC 6.1.1.9
   Adenosine 5-triphosphate + L-Valine + tRNA(Val) <-> Diphosphate, Pyrophosphate + Adenosine 5-monophosphate + L-Valyl-tRNA(Val)  (chloroplast)
   Genes: At5g16715

6. L-Tryptophan -tRNA(Trp) ligase (AMP-forming), EC 6.1.1.2
   Adenosine 5-triphosphate + L-Tryptophan + tRNA(Trp) <-> Diphosphate, Pyrophosphate + Adenosine 5-monophosphate + L-Tryptophanyl-tRNA(Trp)  (chloroplast)
   Genes: At2g25840

7. L-glutamine:tRNA(Gln) ligase (AMP-forming), EC 6.1.1.18
   Adenosine 5-triphosphate + Glutamine + tRNA(Gln) <-> Diphosphate, Pyrophosphate + Adenosine 5-monophosphate + Glutaminyl-tRNA  (chloroplast)

8. L-histidine:tRNA(His) ligase (AMP-forming), EC 6.1.1.21
   Adenosine 5-triphosphate + L-Histidine + tRNA(His) <-> Diphosphate, Pyrophosphate + Adenosine 5-monophosphate + L-Histidyl-tRNA(His)  (chloroplast)

9. L-leucine:tRNA(Leu) ligase (AMP-forming), EC 6.1.1.4
   Adenosine 5-triphosphate + L-Leucine + tRNA(Leu) <-> Diphosphate, Pyrophosphate + Adenosine 5-monophosphate + L-Leucyl-tRNA  (chloroplast)

10. L-phenylalanine:tRNA(Ala) ligase (AMP-forming), EC 6.1.1.20
   Adenosine 5-triphosphate + Phenylalanine + tRNA(Phe) <-> Diphosphate, Pyrophosphate + Adenosine 5-monophosphate + L-Phenylalanyl-tRNA(Phe)  (chloroplast)

11. L-threonine:tRNA(Thr) ligase (AMP-forming), EC 6.1.1.3
   Adenosine 5-triphosphate + L-Threonine + tRNA(Thr) <-> Diphosphate, Pyrophosphate + Adenosine 5-monophosphate + L-Threonyl-tRNA(Thr)  (chloroplast)

12. L-arginine:tRNA(Arg) ligase (AMP-forming), EC 6.1.1.19
   Adenosine 5-triphosphate + L-Arginine + tRNA(Arg) -> Diphosphate, Pyrophosphate + Adenosine 5-monophosphate + L-Arginyl-tRNA(Arg)  (chloroplast)
   Genes: At4g26300
   Note: Imported from aragem model, gpr from Uniprot

13. glycine:tRNA(Gly) ligase (AMP-forming), EC 6.1.1.14
   Adenosine 5-triphosphate + Glycine + tRNA(Gly) -> Diphosphate, Pyrophosphate + Adenosine 5-monophosphate + Glycyl-tRNA(Gly)  (chloroplast)
   Genes: At3g48110
   Note: Imported from aragem model, gpr from Uniprot

14. L-serine:tRNA(Ser) ligase (AMP-forming), EC 6.1.1.11
   Adenosine 5-triphosphate + Serine + tRNA(Ser) -> Diphosphate, Pyrophosphate + Adenosine 5-monophosphate + L-Seryl-tRNA(Ser)  (chloroplast)
   Genes: At1g11870
   Note: Imported from aragem model, gpr from Uniprot

15. L-lysine:tRNALys ligase (AMP-forming), EC 6.1.1.6
   Adenosine 5-triphosphate + Lysine + tRNA(Lys) -> Diphosphate, Pyrophosphate + Adenosine 5-monophosphate + L-Lysyl-tRNA  (chloroplast)
   Genes: At3g13490
   Note: Imported from aragem model, gpr from Uniprot

16. L-asparagine:tRNA(Asn) ligase (AMP-forming), EC 6.1.1.22
   Adenosine 5-triphosphate + L-Asparagine + tRNA(Asn) -> Diphosphate, Pyrophosphate + Adenosine 5-monophosphate + L-Asparaginyl-tRNA(Asn)  (chloroplast)
   Genes: At4g17300
   Note: Imported from aragem model, gpr from Uniprot

17. L-aspartate:tRNA(Asp) ligase (AMP-forming), EC 6.1.1.12, 6.1.1.23
   Adenosine 5-triphosphate + Aspartate + tRNA(Asp) -> Diphosphate, Pyrophosphate + Adenosine 5-monophosphate + L-Aspartyl-tRNA(Asp)  (chloroplast)
   Genes: At4g33760
   Note: Imported from aragem model, gpr from Uniprot

18. L-tyrosine:tRNA(Tyr) ligase (AMP-forming), EC 6.1.1.1
   Adenosine 5-triphosphate + L-Tyrosine + tRNA(Tyr) -> Diphosphate, Pyrophosphate + Adenosine 5-monophosphate + L-Tyrosyl-tRNA(Tyr)  (chloroplast)
   Genes: At3g02660
   Note: Imported from aragem model, gpr from Uniprot

19. L-proline:tRNA(Pro) ligase (AMP-forming), EC 6.1.1.15
   Adenosine 5-triphosphate + L-Proline + tRNA(Pro) -> Diphosphate, Pyrophosphate + Adenosine 5-monophosphate + L-Prolyl-tRNA(Pro)  (chloroplast)
   Genes: At5g52520
   Note: Imported from aragem model, gpr from Uniprot

20. L-glutamate:tRNA(Gln) ligase (AMP-forming), EC 6.1.1.24
   Adenosine 5-triphosphate + Glutamate + tRNA(Gln) -> Diphosphate, Pyrophosphate + Adenosine 5-monophosphate + L-Glutamyl-tRNA(Gln)  (chloroplast)
   Note: Evidence and GPR from Uniprot or BRENDA

21. Glu-tRNA(Gln):L-glutamine amido-ligase (ADP-forming), EC 6.3.5.7
   H2O, water + Adenosine 5-triphosphate + Glutamine + L-Glutamyl-tRNA(Gln) -> Adenosine 5-diphosphate + Orthophosphate + Glutamate + H+, proton + Glutaminyl-tRNA  (chloroplast)
   Genes: At3g25660
   Note: Evidence and GPR from Uniprot or BRENDA